342451.11 (emmamglass/PATHGENN): Naphthalene degradation
Organism: Staphylococcus saprophyticus subsp. saprophyticus ATCC 15305 = NCTC 7292
5 reactions and 6 genes.
The model file names no subsystems; reactions are grouped by the subsystem or pathway that their identifiers have in BiGG, VMH, KEGG or MetaCyc, so a group may be only a fragment of its pathway.
The model names genes by KEGG entries, such as reh:H16_B1699. These are probably homologs, not this organism's own genes.

reaction | equation | compartment | EC | gene rule | PMID
Alcohol:Nad+ Oxidoreductase | (2-Naphthyl)methanol + NAD ⇌ 2-Naphthaldehyde + NADH + H+ | cytosol | 1.1.1.1 | reh:H16_B1699 or ssp:SSP1623 or reh:H16_B0517 or sca:SCA_2372 or ene:ENT_01630 | -
1-Hydroxymethylnaphthalene:Nad+ Oxidoreductase | 1-Naphthalenemethanol + NAD ⇌ 1-Naphthaldehyde + NADH + H+ | cytosol | 1.1.1.1 | reh:H16_B1699 or ssp:SSP1623 or reh:H16_B0517 or sca:SCA_2372 or ene:ENT_01630 | -
Salicylate,Nadh:Oxygen Oxidoreductase (1-Hydroxylating,Decarboxylating) | m-Cresotic acid + NADH + O2 + 2 H+ → H2O + NAD + CO2 + 4-Methylcatechol | cytosol | 1.14.13.1 | rgi:RGI145_17325 | -
Salicylate,Nadh:Oxygen Oxidoreductase (1-Hydroxylating,Decarboxylating) | 3-Methylsalicylate + NADH + O2 + 2 H+ → H2O + NAD + CO2 + 3-Methylcatechol | cytosol | 1.14.13.1 | rgi:RGI145_17325 | -
Salicylate,Nadh:Oxygen Oxidoreductase (1-Hydroxylating,Decarboxylating) | 4-Hydroxymethylsalicylate + NADH + O2 + 2 H+ → 4-Hydroxymethylcatechol + H2O + NAD + CO2 | cytosol | 1.14.13.1 | rgi:RGI145_17325 | -